temp_beforeGIMME (diCenzo-Lab/011_2023_Soybean_FBA): Reactions with no subsystem (part 2 of 17)
Organism: an organism or community that the file does not name
2411 reactions and 8792 genes.

- Leave_L-DELTA1-PYRROLINE_5-CARBOXYLATE + Leave_NADH + 2 Leave_PROTON → Leave_NAD + Leave_PRO in the compartment p. Leave_R_PYRROLINECARBREDUCT-RXN-NAD_p, encoded by Leave_GN7V-47126 or Leave_GN7V-56268.
- Leave_FORMATE + Leave_NAD → Leave_CARBON-DIOXIDE + Leave_NADH in the compartment p. Leave_R_1.2.1.2-RXN_p, encoded by Leave_GN7V-41395 or Leave_GN7V-41522 or Leave_GN7V-58060.
- Leave_CHLOROPHYLL-B + Leave_NADH → Leave_CPD-7016 + Leave_NAD in the compartment p. Leave_R_RXN-7678-NAD_p, encoded by Leave_GN7V-45673 or Leave_GN7V-60497 or Leave_GN7V-62505.
- Leave_CPD-7016 + 2 Leave_PROTON + 2 Leave_Reduced-ferredoxins → Leave_CHLOROPHYLL-A + 2 Leave_Oxidized-ferredoxins + Leave_WATER in the compartment p. Leave_R_RXN-7679_p, encoded by Leave_GN7V-66328 or Leave_GN7V-66789.
- Leave_CHLOROPHYLLIDE-A + Leave_PHYTYL-PYROPHOSPHATE + Leave_PROTON ⇌ Leave_CHLOROPHYLL-A + Leave_PPI in the compartment p. Leave_R_RXN1F-66_p, encoded by Leave_GN7V-57877 or Leave_GN7V-45463 or Leave_GN7V-44557 or Leave_GN7V-48103.
- 51.02 Leave_4-AMINO-BUTYRATE [cytosol] + 47.1185 Leave_5-OXOPROLINE [cytosol] + 236.604 Leave_ALPHA-D-GALACTOSE [cytosol] + 3.08008 Leave_ATP [cytosol] + 425.763 Leave_BETA-D-FRUCTOSE [cytosol] + 1260.91 Leave_CELLULOSE [cytosol] + 3.69333 Leave_CHLOROPHYLL-A [compartment p] + 1.9835 Leave_CHLOROPHYLL-B [compartment p] + 30.4641 Leave_CIT [cytosol] + 299.402 Leave_CONIFERYL-ALCOHOL [cytosol] + 28.2815 Leave_COUMARYL-ALCOHOL [cytosol] + 308.719 Leave_CPD-12513 [cytosol] + 22.6446 Leave_CPD-13118 [cytosol] + 3.08008 Leave_CTP [cytosol] + 68.9428 Leave_CYS [cytosol] + 56.2047 Leave_Charged-ALA-tRNAs [cytosol] + 1.42096 Leave_Charged-ASN-tRNAs [cytosol] + 47.4732 Leave_Charged-ASP-tRNAs [cytosol] + 3.72157 Leave_Charged-CYS-tRNAs [cytosol] + 338.039 Leave_Charged-GLN-tRNAs [cytosol] + 41.4302 Leave_Charged-GLT-tRNAs [cytosol] + 56.5628 Leave_Charged-GLY-tRNAs [cytosol] + 27.4 Leave_Charged-ILE-tRNAs [cytosol] + 42.7414 Leave_Charged-LEU-tRNAs [cytosol] + 218.859 Leave_Charged-LYS-tRNAs [cytosol] + 16.3076 Leave_Charged-MET-tRNAs [cytosol] + 27.8861 Leave_Charged-PHE-tRNAs [cytosol] + 39.0981 Leave_Charged-PRO-tRNAs [cytosol] + 40.6113 Leave_Charged-SER-tRNAs [cytosol] + 41.3695 Leave_Charged-THR-tRNAs [cytosol] + 0.269929 Leave_Charged-TRP-tRNAs [cytosol] + 27.7579 Leave_Charged-TYR-tRNAs [cytosol] + 38.8247 Leave_Charged-VAL-tRNAs [cytosol] + 7.67867 Leave_DATP [cytosol] + 4.70628 Leave_DCTP [cytosol] + 4.70628 Leave_DGTP [cytosol] + 142.241 Leave_FUM [cytosol] + 81.6171 Leave_GDP-L-GALACTOSE [cytosol] + 71.1853 Leave_GDP-MANNOSE [cytosol] + 40.7659 Leave_GLC [cytosol] + 87.4952 Leave_GLT [cytosol] + 11.4583 Leave_GLY [cytosol] + 3.08008 Leave_GTP [cytosol] + 8.02366 Leave_ILE [cytosol] + 123.136 Leave_L-ALPHA-ALANINE [cytosol] + 63.2835 Leave_L-ASPARTATE [cytosol] + 36.76 Leave_LEU [cytosol] + 38.6362 Leave_LINOLEIC_ACID [cytosol] + 3.45787 Leave_LYS [cytosol] + 70.4515 Leave_MAL [cytosol] + 11.2887 Leave_MET [cytosol] + 27.602 Leave_MYO-INOSITOL [cytosol] + 55.4976 Leave_OLEATE-CPD [cytosol] + 29.7015 Leave_PALMITATE [cytosol] + 7.00907 Leave_PHE [cytosol] + 14.68 Leave_PRO [cytosol] + 20.3671 Leave_PUTRESCINE [cytosol] + 105.998 Leave_RIBOSE-5P [cytosol] + 46.1656 Leave_SER [cytosol] + 38.8274 Leave_SINAPYL-ALCOHOL [cytosol] + 69.3828 Leave_STARCH [compartment p] + 50.4347 Leave_STEARIC_ACID [cytosol] + 3.95329 Leave_SUCROSE [cytosol] + 6.47827 Leave_SUC [cytosol] + 42.0783 Leave_THR [cytosol] + 7.67867 Leave_TTP [cytosol] + 30.9939 Leave_TYR [cytosol] + 852.293 Leave_UDP-D-XYLOSE [cytosol] + 23.1869 Leave_UDP-GLUCOSE [cytosol] + 44.2432 Leave_UDP-L-RHAMNOSE [cytosol] + 3.08008 Leave_UTP [cytosol] + 10.1292 Leave_VAL [cytosol] + 2506.96 Leave_WATER [cytosol] → 56.2047 Leave_ALA-tRNAs [cytosol] + 1.42096 Leave_ASN-tRNAs [cytosol] + 47.4732 Leave_ASP-tRNAs [cytosol] + Leave_BiomassShoot [cytosol] + 3.72157 Leave_CYS-tRNAs [cytosol] + 152.802 Leave_GDP [cytosol] + 338.039 Leave_GLN-tRNAs [cytosol] + 41.4302 Leave_GLT-tRNAs [cytosol] + 56.5628 Leave_GLY-tRNAs [cytosol] + 27.4 Leave_ILE-tRNAs [cytosol] + 42.7414 Leave_LEU-tRNAs [cytosol] + 218.859 Leave_LYS-tRNAs [cytosol] + 16.3076 Leave_MET-tRNAs [cytosol] + 27.8861 Leave_PHE-tRNAs [cytosol] + 37.0902 Leave_PPI [cytosol] + 39.0981 Leave_PRO-tRNAs [cytosol] + 539.077 Leave_PROTON [cytosol] + 40.6113 Leave_SER-tRNAs [cytosol] + 41.3695 Leave_THR-tRNAs [cytosol] + 0.269929 Leave_TRP-tRNAs [cytosol] + 27.7579 Leave_TYR-tRNAs [cytosol] + 919.723 Leave_UDP [cytosol] + 38.8247 Leave_VAL-tRNAs [cytosol]. Leave_R_BiomassShoot, no gene assigned.
- Leave_ALA-tRNAs + Leave_ATP + Leave_L-ALPHA-ALANINE + Leave_PROTON → Leave_AMP + Leave_Charged-ALA-tRNAs + Leave_PPI in the cytosol. Leave_R_ALANINE--TRNA-LIGASE-RXN_c, encoded by Leave_GN7V-65542 or Leave_GN7V-67035 or Leave_GN7V-47511 or Leave_GN7V-52801 or Leave_GN7V-56866 or Leave_GN7V-64169.
- Leave_AMP + Leave_ATP → 2 Leave_ADP in the cytosol. Leave_R_ADENYL-KIN-RXN_c, encoded by Leave_GN7V-66511 or Leave_GN7V-42186 or Leave_GN7V-42576 or Leave_GN7V-43034 or Leave_GN7V-43101 or Leave_GN7V-43222 or Leave_GN7V-45076 or Leave_GN7V-46322 or Leave_GN7V-46627 or Leave_GN7V-47378 or Leave_GN7V-47649 or Leave_GN7V-47889 or Leave_GN7V-56104 or Leave_GN7V-58443 or Leave_GN7V-58456 or Leave_GN7V-60018 or Leave_GN7V-62314 or Leave_GN7V-63430 or Leave_GN7V-63706 or Leave_GN7V-64152.
- Leave_DADP + Leave_Ox-Thioredoxin + Leave_WATER ⇌ Leave_ADP + Leave_Red-Thioredoxin in the cytosol. Leave_R_ADPREDUCT-RXN_c, no gene assigned.
- Leave_ATP + Leave_CDP ⇌ Leave_ADP + Leave_CTP in the cytosol. Leave_R_CDPKIN-RXN_c, encoded by Leave_GN7V-52215 or Leave_GN7V-45814 or Leave_GN7V-63860 or Leave_GN7V-56959.
- Leave_ATP + Leave_CMP ⇌ Leave_ADP + Leave_CDP in the cytosol. Leave_R_CMPKI-RXN_c, encoded by Leave_GN7V-54701 or Leave_GN7V-57850.
- Leave_ATP + Leave_DADP ⇌ Leave_ADP + Leave_DATP in the cytosol. Leave_R_DADPKIN-RXN_c, encoded by Leave_GN7V-45814 or Leave_GN7V-63860.
- Leave_ATP + Leave_DCDP ⇌ Leave_ADP + Leave_DCTP in the cytosol. Leave_R_DCDPKIN-RXN_c, encoded by Leave_GN7V-45814 or Leave_GN7V-63860.
- Leave_ATP + Leave_DGDP ⇌ Leave_ADP + Leave_DGTP in the cytosol. Leave_R_DGDPKIN-RXN_c, encoded by Leave_GN7V-45814 or Leave_GN7V-63860.
- Leave_ATP + Leave_TDP ⇌ Leave_ADP + Leave_TTP in the cytosol. Leave_R_DTDPKIN-RXN_c, encoded by Leave_GN7V-45814 or Leave_GN7V-63860.
- Leave_ATP + Leave_TMP ⇌ Leave_ADP + Leave_TDP in the cytosol. Leave_R_DTMPKI-RXN_c, encoded by Leave_GN7V-55791.
- Leave_ATP + Leave_GDP ⇌ Leave_ADP + Leave_GTP in the cytosol. Leave_R_GDPKIN-RXN_c, encoded by Leave_GN7V-52215 or Leave_GN7V-56959.
- Leave_ADP + Leave_PHOSPHO-ENOL-PYRUVATE + Leave_PROTON → Leave_ATP + Leave_PYRUVATE in the cytosol. Leave_R_PEPDEPHOS-RXN_c, encoded by Leave_GN7V-61371 or Leave_GN7V-45782 or Leave_GN7V-57101 or Leave_GN7V-60279 or Leave_GN7V-62821 or Leave_GN7V-56812 or Leave_GN7V-44387 or Leave_GN7V-55915 or Leave_GN7V-61721 or Leave_GN7V-49766 or Leave_GN7V-59270 or Leave_GN7V-43480 or Leave_GN7V-49119 or Leave_GN7V-61073 or Leave_GN7V-53913 or Leave_GN7V-48333 or Leave_GN7V-42312 or Leave_GN7V-60240 or Leave_GN7V-54240 or Leave_GN7V-53932 or Leave_GN7V-44234 or Leave_GN7V-47703 or Leave_GN7V-59698 or Leave_GN7V-47290 or Leave_GN7V-62456 or Leave_GN7V-41536 or Leave_GN7V-53109 or Leave_GN7V-52693 or Leave_GN7V-46462 or Leave_GN7V-66392 or Leave_GN7V-66640.
- Leave_ATP + Leave_NICOTINAMIDE_NUCLEOTIDE + Leave_PROTON → Leave_NAD + Leave_PPI in the cytosol. Leave_R_2.7.7.1-RXN_c, encoded by Leave_GN7V-67005 or Leave_GN7V-41394 or Leave_GN7V-46041 or Leave_GN7V-51385 or Leave_GN7V-56116.
- Leave_MANNITOL + Leave_NAD → Leave_CPD-15373 + Leave_NADH + Leave_PROTON in the cytosol. Leave_R_1.1.1.255-RXN_c, no gene assigned.
- Leave_CPD-15373 ⇌ Leave_D-mannopyranose in the cytosol. Leave_R_RXN-14500_c, no gene assigned.
- Leave_ATP + Leave_D-mannopyranose → Leave_ADP + Leave_MANNOSE-6P + Leave_PROTON in the cytosol. Leave_R_MANNKIN-RXN_c, encoded by Leave_GN7V-43253 or Leave_GN7V-57088 or Leave_GN7V-49822 or Leave_GN7V-41644.
- Leave_ATP + Leave_G3P ⇌ Leave_ADP + Leave_DPG in the cytosol. Leave_R_PHOSGLYPHOS-RXN_c, encoded by Leave_GN7V-41144 or Leave_GN7V-48188 or Leave_GN7V-48876 or Leave_GN7V-51855 or Leave_GN7V-54103 or Leave_GN7V-62886.
- Leave_ADP + Leave_WATER → Leave_AMP + Leave_PROTON + Leave_Pi in the cytosol. Leave_R_RXN-10862_c, encoded by Leave_GN7V-45860 or Leave_GN7V-61299 or Leave_GN7V-61016 or Leave_GN7V-63180 or Leave_GN7V-52817 or Leave_GN7V-43746 or Leave_GN7V-52917.
- Leave_AMP + Leave_PROTON + Leave_WATER → Leave_AMMONIUM + Leave_IMP in the cytosol. Leave_R_AMP-DEAMINASE-RXN_c, encoded by Leave_GN7V-42770 or Leave_GN7V-43779 or Leave_GN7V-50643 or Leave_GN7V-56224 or Leave_GN7V-56329 or Leave_GN7V-59325 or Leave_GN7V-60614.
- Leave_ALLANTOATE + 2 Leave_PROTON + Leave_WATER ⇌ Leave_AMMONIUM + Leave_CARBON-DIOXIDE + Leave_CPD0-2298 in the cytosol. Leave_R_ALLANTOATE-DEIMINASE-RXN_c, encoded by Leave_GN7V-46847 or Leave_GN7V-54054.
- Leave_AMMONIUM + Leave_ATP + Leave_L-ASPARTATE → Leave_AMP + Leave_ASN + Leave_PPI + Leave_PROTON in the cytosol. Leave_R_ASNSYNA-RXN_c, encoded by Leave_GN7V-64627 or Leave_GN7V-65032 or Leave_GN7V-45656 or Leave_GN7V-47939 or Leave_GN7V-52289 or Leave_GN7V-53237 or Leave_GN7V-56809 or Leave_GN7V-60301 or Leave_GN7V-62859.
- Leave_AMP + Leave_Ox-Thioredoxin + 2 Leave_PROTON + Leave_SO3 → Leave_APS + Leave_Red-Thioredoxin in the cytosol. Leave_R_RXN-12019_c, encoded by Leave_GN7V-57753 or Leave_GN7V-57103 or Leave_GN7V-53124.
- Leave_APS + Leave_WATER → Leave_AMP + 2 Leave_PROTON + Leave_SULFATE in the cytosol. Leave_R_ADENYLYLSULFATASE-RXN_c, encoded by Leave_GN7V-45291 or Leave_GN7V-55529 or Leave_GN7V-53442 or Leave_GN7V-57683 or Leave_GN7V-40966 or Leave_GN7V-65003 or Leave_GN7V-65943 or Leave_GN7V-66061 or Leave_GN7V-66113 or Leave_GN7V-66553 or Leave_GN7V-66750.
- Leave_GDP-4-DEHYDRO-6-DEOXY-D-MANNOSE + Leave_NADPH + Leave_PROTON → Leave_CPD-13118 + Leave_NADP in the cytosol. Leave_R_1.1.1.271-RXN_c, encoded by Leave_GN7V-59843 or Leave_GN7V-61539.
- Leave_GAP + Leave_NADP + Leave_WATER → Leave_G3P + Leave_NADPH + 2 Leave_PROTON in the cytosol. Leave_R_1.2.1.9-RXN_c, encoded by Leave_GN7V-40845 or Leave_GN7V-59457 or Leave_GN7V-59982.
- Leave_G3P + Leave_WATER → Leave_GLYCERATE + Leave_Pi in the cytosol. Leave_R_3-PHOSPHOGLYCERATE-PHOSPHATASE-RXN_c, encoded by Leave_GN7V-42958.
- Leave_FRUCTOSE-6P + Leave_PPI ⇌ Leave_FRUCTOSE-16-DIPHOSPHATE + Leave_PROTON + Leave_Pi in the cytosol. Leave_R_2.7.1.90-RXN_c, encoded by Leave_GN7V-41729 or Leave_GN7V-42592 or Leave_GN7V-43959 or Leave_GN7V-44369 or Leave_GN7V-51164 or Leave_GN7V-52282 or Leave_GN7V-52417 or Leave_GN7V-52437 or Leave_GN7V-54647 or Leave_GN7V-55758 or Leave_GN7V-55937 or Leave_GN7V-63268.
- Leave_FRUCTOSE-16-DIPHOSPHATE ⇌ Leave_DIHYDROXY-ACETONE-PHOSPHATE + Leave_GAP in the cytosol. Leave_R_F16ALDOLASE-RXN_c, encoded by Leave_GN7V-64230 or Leave_GN7V-58287 or Leave_GN7V-51992 or Leave_GN7V-61737 or Leave_GN7V-51502 or Leave_GN7V-56214 or Leave_GN7V-58257 or Leave_GN7V-50120 or Leave_GN7V-55582 or Leave_GN7V-48939 or Leave_GN7V-48629 or Leave_GN7V-52776 or Leave_GN7V-44396 or Leave_GN7V-52823 or Leave_GN7V-40724.
- Leave_GAP ⇌ Leave_DIHYDROXY-ACETONE-PHOSPHATE in the cytosol. Leave_R_TRIOSEPISOMERIZATION-RXN_c, encoded by Leave_GN7V-41195 or Leave_GN7V-43566 or Leave_GN7V-43698 or Leave_GN7V-44268 or Leave_GN7V-44948 or Leave_GN7V-49009.
- Leave_GAP + Leave_NAD + Leave_Pi ⇌ Leave_DPG + Leave_NADH + Leave_PROTON in the cytosol. Leave_R_GAPOXNPHOSPHN-RXN_c, encoded by Leave_GN7V-46171 or Leave_GN7V-44444 or Leave_GN7V-54075 or Leave_GN7V-57445 or Leave_GN7V-53553 or Leave_GN7V-66521 or Leave_GN7V-45370 or Leave_GN7V-47655 or Leave_GN7V-49632 or Leave_GN7V-51082 or Leave_GN7V-51273 or Leave_GN7V-56340 or Leave_GN7V-58526 or Leave_GN7V-58711 or Leave_GN7V-59014 or Leave_GN7V-60975.
- Leave_METHYLENE-THF + Leave_NADH + Leave_PROTON → Leave_5-METHYL-THF + Leave_NAD in the cytosol. Leave_R_1.5.1.20-RXN_c, encoded by Leave_GN7V-52161 or Leave_GN7V-63761.
- Leave_NAD + Leave_SACCHAROPINE + Leave_WATER → Leave_ALLYSINE + Leave_GLT + Leave_NADH + Leave_PROTON in the cytosol. Leave_R_1.5.1.9-RXN_c, encoded by Leave_GN7V-48641 or Leave_GN7V-59155.
- Leave_ALLYSINE + Leave_NAD + Leave_WATER → Leave_CPD-468 + Leave_NADH + 2 Leave_PROTON in the cytosol. Leave_R_ALLYSINE-DEHYDROG-RXN_c, no gene assigned.
- Leave_2-KETOGLUTARATE + Leave_CPD-468 → Leave_2K-ADIPATE + Leave_GLT in the cytosol. Leave_R_2-AMINOADIPATE-AMINOTRANSFERASE-RXN_c, no gene assigned.
- Leave_2-KETOGLUTARATE + Leave_L-ALPHA-ALANINE ⇌ Leave_GLT + Leave_PYRUVATE in the cytosol. Leave_R_ALANINE-AMINOTRANSFERASE-RXN_c, encoded by Leave_GN7V-46060 or Leave_GN7V-51425 or Leave_GN7V-59124 or Leave_GN7V-53081 or Leave_GN7V-64082 or Leave_GN7V-42853.
- Leave_2-KETOGLUTARATE + Leave_L-ASPARTATE ⇌ Leave_GLT + Leave_OXALACETIC_ACID in the cytosol. Leave_R_ASPAMINOTRANS-RXN_c, encoded by Leave_GN7V-55492 or Leave_GN7V-63780 or Leave_GN7V-48344 or Leave_GN7V-50509 or Leave_GN7V-62172 or Leave_GN7V-48800 or Leave_GN7V-43846 or Leave_GN7V-49869 or Leave_GN7V-49377 or Leave_GN7V-47897 or Leave_GN7V-47759 or Leave_GN7V-47635 or Leave_GN7V-61625 or Leave_GN7V-50050 or Leave_GN7V-42854 or Leave_GN7V-64674.
- Leave_2-KETOGLUTARATE + Leave_VAL ⇌ Leave_2-KETO-ISOVALERATE + Leave_GLT in the cytosol. Leave_R_BRANCHED-CHAINAMINOTRANSFERVAL-RXN_c, encoded by Leave_GN7V-55135 or Leave_GN7V-61045.
- Leave_2-KETO-ISOVALERATE + Leave_METHYLENE-THF + Leave_WATER → Leave_2-DEHYDROPANTOATE + Leave_THF in the cytosol. Leave_R_3-CH3-2-OXOBUTANOATE-OH-CH3-XFER-RXN_c, encoded by Leave_GN7V-53644 or Leave_GN7V-55909 or Leave_GN7V-56312.
- Leave_2-DEHYDROPANTOATE + Leave_NADPH + Leave_PROTON → Leave_L-PANTOATE + Leave_NADP in the cytosol. Leave_R_2-DEHYDROPANTOATE-REDUCT-RXN_c, no gene assigned.
- Leave_ATP + Leave_B-ALANINE + Leave_L-PANTOATE → Leave_AMP + Leave_PANTOTHENATE + Leave_PPI + Leave_PROTON in the cytosol. Leave_R_PANTOATE-BETA-ALANINE-LIG-RXN_c, encoded by Leave_GN7V-42423 or Leave_GN7V-49893.
- Leave_ATP + Leave_PANTOTHENATE → Leave_4-P-PANTOTHENATE + Leave_ADP + Leave_PROTON in the cytosol. Leave_R_PANTOTHENATE-KIN-RXN_c, encoded by Leave_GN7V-45423 or Leave_GN7V-46648 or Leave_GN7V-48213 or Leave_GN7V-48430 or Leave_GN7V-48786 or Leave_GN7V-50285 or Leave_GN7V-50961 or Leave_GN7V-58808 or Leave_GN7V-59196.
- Leave_4-P-PANTOTHENATE + Leave_CTP + Leave_CYS → Leave_CMP + Leave_PPI + Leave_PROTON + Leave_R-4-PHOSPHOPANTOTHENOYL-L-CYSTEINE in the cytosol. Leave_R_P-PANTOCYSLIG-RXN_c, encoded by Leave_GN7V-48857 or Leave_GN7V-62868.
- Leave_GLC-1-P + Leave_PROTON + Leave_UTP ⇌ Leave_CPD-12575 + Leave_PPI in the cytosol. Leave_R_GLUC1PURIDYLTRANS-RXN_c, encoded by Leave_GN7V-64723 or Leave_GN7V-65436 or Leave_GN7V-65589 or Leave_GN7V-65596 or Leave_GN7V-66439 or Leave_GN7V-40817 or Leave_GN7V-45228 or Leave_GN7V-45456 or Leave_GN7V-47282 or Leave_GN7V-49374 or Leave_GN7V-50179 or Leave_GN7V-58655 or Leave_GN7V-58921 or Leave_GN7V-61156.
- Leave_CPD-12575 + Leave_GALACTOSE-1P → Leave_CPD-14553 + Leave_GLC-1-P in the cytosol. Leave_R_GALACTURIDYLYLTRANS-RXN_c, no gene assigned.
- Leave_CPD-14553 + Leave_MYO-INOSITOL → Leave_CPD-458 + Leave_PROTON + Leave_UDP in the cytosol. Leave_R_2.4.1.123-RXN_c, encoded by Leave_GN7V-41491 or Leave_GN7V-54639 or Leave_GN7V-56099 or Leave_GN7V-57058 or Leave_GN7V-58483 or Leave_GN7V-62267 or Leave_G-9692.
- Leave_CPD-458 + Leave_SUCROSE → Leave_CPD-1099 + Leave_MYO-INOSITOL in the cytosol. Leave_R_2.4.1.82-RXN_c, encoded by Leave_GN7V-44713 or Leave_GN7V-56735 or Leave_GN7V-58657 or Leave_GN7V-54089 or Leave_GN7V-56545 or Leave_GN7V-55550 or Leave_GN7V-48268 or Leave_GN7V-53410 or Leave_GN7V-48532 or Leave_GN7V-53469 or Leave_GN7V-52423 or Leave_GN7V-60720 or Leave_GN7V-58740.
- 2 Leave_CPD-1099 → Leave_CPD-170 + Leave_SUCROSE in the cytosol. Leave_R_RXN-8287_c, encoded by Leave_GN7V-57784 or Leave_GN7V-55092 or Leave_GN7V-53731 or Leave_GN7V-42003.
- 2 Leave_CPD-170 → Leave_CPD-1099 + Leave_CPD-8065 in the cytosol. Leave_R_RXN-8286_c, encoded by Leave_GN7V-57784 or Leave_GN7V-55092 or Leave_GN7V-53731 or Leave_GN7V-42003.
- Leave_CPD-8065 + Leave_WATER → Leave_ALPHA-D-GALACTOSE + Leave_CPD-170 in the cytosol. Leave_R_Verbascose-Degradation_c, no gene assigned.
- Leave_ALPHA-D-GALACTOSE + Leave_ATP → Leave_ADP + Leave_GALACTOSE-1P + Leave_PROTON in the cytosol. Leave_R_GALACTOKIN-RXN_c, encoded by Leave_GN7V-56430 or Leave_GN7V-58281 or Leave_GN7V-58897.
- Leave_ATP + Leave_DCMP ⇌ Leave_ADP + Leave_DCDP in the cytosol. Leave_R_RXN-7913_c, encoded by Leave_GN7V-54701 or Leave_GN7V-57850.
- Leave_CPD-14553 + Leave_PPI ⇌ Leave_GALACTOSE-1P + 3 Leave_PROTON + Leave_UTP in the cytosol. Leave_R_MNXR144933, no gene assigned.
- Leave_3-HYDROXY-3-METHYL-GLUTARYL-COA + 2 Leave_NADPH + 2 Leave_PROTON → Leave_CO-A + Leave_MEVALONATE + 2 Leave_NADP in the cytosol. Leave_R_1.1.1.34-RXN_c, encoded by Leave_GN7V-40990 or Leave_GN7V-42086 or Leave_GN7V-42849 or Leave_GN7V-46487 or Leave_GN7V-48396 or Leave_GN7V-55421 or Leave_GN7V-56510 or Leave_GN7V-57328.
- Leave_ATP + Leave_CO-A + Leave_COUMARATE → Leave_AMP + Leave_P-COUMAROYL-COA + Leave_PPI in the cytosol. Leave_R_4-COUMARATE--COA-LIGASE-RXN_c, encoded by Leave_GN7V-64294 or Leave_GN7V-64041 or Leave_GN7V-55874 or Leave_GN7V-56289 or Leave_GN7V-44532 or Leave_GN7V-62463 or Leave_GN7V-42736 or Leave_GN7V-47330 or Leave_GN7V-44586 or Leave_GN7V-54983 or Leave_GN7V-47573 or Leave_GN7V-46125 or Leave_GN7V-52216 or Leave_GN7V-50622 or Leave_GN7V-55463 or Leave_GN7V-50616 or Leave_GN7V-50615 or Leave_GN7V-62128 or Leave_GN7V-42917 or Leave_GN7V-42246 or Leave_GN7V-41835 or Leave_GN7V-53578 or Leave_GN7V-53269 or Leave_GN7V-59036 or Leave_GN7V-54556 or Leave_GN7V-64859.
- Leave_P-COUMAROYL-COA + Leave_SHIKIMATE → Leave_CO-A + Leave_CPD-412 in the cytosol. Leave_R_2.3.1.133-RXN_c, encoded by Leave_GN7V-58092 or Leave_GN7V-57698 or Leave_GN7V-55372 or Leave_GN7V-50370 or Leave_GN7V-43990 or Leave_GN7V-64351 or Leave_GN7V-61876 or Leave_GN7V-49808 or Leave_GN7V-56075 or Leave_GN7V-55278 or Leave_GN7V-60590 or Leave_GN7V-42848 or Leave_GN7V-44519 or Leave_GN7V-53575 or Leave_GN7V-41728 or Leave_GN7V-41140 or Leave_GN7V-52180 or Leave_GN7V-63044 or Leave_GN7V-44942 or Leave_GN7V-56656 or Leave_GN7V-52217 or Leave_GN7V-44461 or Leave_GN7V-56294 or Leave_GN7V-43907 or Leave_GN7V-55858 or Leave_GN7V-49708 or Leave_GN7V-43366 or Leave_GN7V-42892 or Leave_GN7V-54892 or Leave_GN7V-63725 or Leave_GN7V-41725 or Leave_GN7V-47742 or Leave_GN7V-59236 or Leave_GN7V-61678 or Leave_GN7V-40812 or Leave_GN7V-40809 or Leave_GN7V-52789 or Leave_GN7V-52687 or Leave_GN7V-52645 or Leave_GN7V-64695 or Leave_GN7V-65136 or Leave_GN7V-65910.
- Leave_ATP + Leave_CO-A + Leave_FERULIC-ACID → Leave_AMP + Leave_FERULOYL-COA + Leave_PPI in the cytosol. Leave_R_6.2.1.34-RXN_c, encoded by Leave_GN7V-64294 or Leave_GN7V-64041 or Leave_GN7V-55874 or Leave_GN7V-56289 or Leave_GN7V-44532 or Leave_GN7V-62463 or Leave_GN7V-42736 or Leave_GN7V-47330.
- Leave_FERULOYL-COA + Leave_NADPH + Leave_PROTON → Leave_CO-A + Leave_CONIFERYL-ALDEHYDE + Leave_NADP in the cytosol. Leave_R_RXN-1106_c, encoded by Leave_GN7V-64188.
- 2 Leave_ACETYL-COA ⇌ Leave_ACETOACETYL-COA + Leave_CO-A in the cytosol. Leave_R_ACETYL-COA-ACETYLTRANSFER-RXN_c, encoded by Leave_GN7V-51440 or Leave_GN7V-48250 or Leave_GN7V-47291 or Leave_GN7V-40728.
- Leave_ACETOACETYL-COA + Leave_ACETYL-COA + Leave_WATER → Leave_3-HYDROXY-3-METHYL-GLUTARYL-COA + Leave_CO-A + Leave_PROTON in the cytosol. Leave_R_HYDROXYMETHYLGLUTARYL-COA-SYNTHASE-RXN_c, encoded by Leave_GN7V-65369 or Leave_GN7V-40939 or Leave_GN7V-46547 or Leave_GN7V-52676 or Leave_GN7V-54948 or Leave_GN7V-55225 or Leave_GN7V-55817.
- Leave_3-HYDROXY-3-METHYL-GLUTARYL-COA → Leave_3-KETOBUTYRATE + Leave_ACETYL-COA in the cytosol. Leave_R_HYDROXYMETHYLGLUTARYL-COA-LYASE-RXN_c, encoded by Leave_GN7V-45265 or Leave_GN7V-53645 or Leave_GN7V-56523 or Leave_GN7V-61095 or Leave_GN7V-62477.
- Leave_ACETYL-COA + Leave_ATP + Leave_HCO3 → Leave_ADP + Leave_MALONYL-COA + Leave_PROTON + Leave_Pi in the cytosol. Leave_R_ACETYL-COA-CARBOXYLTRANSFER-RXN_c, encoded by Leave_GN7V-45360 or Leave_GN7V-61331 or Leave_GN7V-48703 or Leave_GN7V-53174 or Leave_GN7V-42384 or Leave_GN7V-64177 or Leave_GN7V-63156 or Leave_GN7V-44892 or Leave_GN7V-62788 or Leave_GN7V-42756 or Leave_GN7V-54808 or Leave_GN7V-41209 or Leave_GN7V-58839 or Leave_GN7V-46696 or Leave_GN7V-64824 or Leave_GN7V-65108 or Leave_GN7V-66203 or Leave_GN7V-66686 or Leave_GN7V-66858 or Leave_GN7V-66982.
- Leave_MALONYL-COA + 2 Leave_NADPH + 3 Leave_PROTON + Leave_STEAROYL-COA → Leave_CARBON-DIOXIDE + Leave_CO-A + Leave_CPD-9965 + 2 Leave_NADP + Leave_WATER in the cytosol. Leave_R_ICOSANOYL-COA-SYNTHASE-RXN-NADP_c, encoded by Leave_GN7V-52410 or Leave_GN7V-64364 or Leave_GN7V-62654 or Leave_GN7V-47295 or Leave_GN7V-63250 or Leave_GN7V-62192 or Leave_GN7V-44162 or Leave_GN7V-48266 or Leave_GN7V-54198 or Leave_GN7V-54131 or Leave_GN7V-40991 or Leave_GN7V-52669 or Leave_GN7V-43123 or Leave_GN7V-52953 or Leave_GN7V-58706.
- Leave_NADP + Leave_THREO-DS-ISO-CITRATE ⇌ Leave_2-KETOGLUTARATE + Leave_CARBON-DIOXIDE + Leave_NADPH in the cytosol. Leave_R_ISOCITDEH-RXN_c, encoded by Leave_GN7V-41191 or Leave_GN7V-41964 or Leave_GN7V-49349 or Leave_GN7V-50896 or Leave_GN7V-54368 or Leave_GN7V-59138.
- Leave_2-KETOGLUTARATE + Leave_LYS + Leave_NADPH + Leave_PROTON → Leave_NADP + Leave_SACCHAROPINE + Leave_WATER in the cytosol. Leave_R_1.5.1.8-RXN_c, encoded by Leave_GN7V-48641 or Leave_GN7V-59155.
- Leave_NADP + Leave_PROTON + 2 Leave_Reduced-ferredoxins → Leave_NADPH + 2 Leave_Oxidized-ferredoxins in the cytosol. Leave_R_FLAVONADPREDUCT-RXN_c, encoded by Leave_GN7V-42256 or Leave_GN7V-51716 or Leave_GN7V-52078.
- Leave_4-COUMAROYLQUINATE + Leave_NADPH + Leave_OXYGEN-MOLECULE + Leave_PROTON → Leave_CAFFEOYLQUINATE + Leave_NADP + Leave_WATER in the cytosol. Leave_R_1.14.13.36-RXN_c, encoded by Leave_GN7V-41511.
- Leave_CAFFEOYLQUINATE + Leave_CO-A → Leave_CAFFEOYL-COA + Leave_QUINATE in the cytosol. Leave_R_RXN-2622_c, encoded by Leave_GN7V-64351 or Leave_GN7V-53575 or Leave_GN7V-64695 or Leave_GN7V-65366 or Leave_GN7V-65445 or Leave_GN7V-65910.
- Leave_CAFFEOYL-COA + Leave_S-ADENOSYLMETHIONINE → Leave_ADENOSYL-HOMO-CYS + Leave_FERULOYL-COA + Leave_PROTON in the cytosol. Leave_R_CAFFEOYL-COA-O-METHYLTRANSFERASE-RXN_c, encoded by Leave_GN7V-62489 or Leave_GN7V-66006 or Leave_GN7V-43417 or Leave_GN7V-44088 or Leave_GN7V-49716 or Leave_GN7V-55094 or Leave_GN7V-55471 or Leave_GN7V-56146 or Leave_GN7V-56670 or Leave_GN7V-58831 or Leave_GN7V-60969 or Leave_GN7V-61761 or Leave_GN7V-62361 or Leave_GN7V-63765.
- Leave_ADENOSYL-HOMO-CYS + Leave_WATER → Leave_ADENOSINE + Leave_HOMO-CYS in the cytosol. Leave_R_ADENOSYLHOMOCYSTEINASE-RXN_c, encoded by Leave_GN7V-42379 or Leave_GN7V-46403 or Leave_GN7V-58820 or Leave_GN7V-62324.
- Leave_ADENOSINE + Leave_ATP → Leave_ADP + Leave_AMP + Leave_PROTON in the cytosol. Leave_R_ADENOSINE-KINASE-RXN_c, encoded by Leave_GN7V-66442 or Leave_GN7V-49849 or Leave_GN7V-51287 or Leave_GN7V-51617 or Leave_GN7V-52350 or Leave_GN7V-53943.
- Leave_GTP + Leave_MANNOSE-1P + Leave_PROTON → Leave_GDP-MANNOSE + Leave_PPI in the cytosol. Leave_R_2.7.7.13-RXN_c, encoded by Leave_GN7V-42597 or Leave_GN7V-46438 or Leave_GN7V-47333 or Leave_GN7V-51872 or Leave_GN7V-54288 or Leave_GN7V-60421 or Leave_GN7V-60462 or Leave_GN7V-63757 or Leave_GN7V-64368.
- Leave_GDP-MANNOSE → Leave_GDP-4-DEHYDRO-6-DEOXY-D-MANNOSE + Leave_WATER in the cytosol. Leave_R_GDPMANDEHYDRA-RXN_c, encoded by Leave_GN7V-42885 or Leave_GN7V-49966.
- Leave_2-PG ⇌ Leave_PHOSPHO-ENOL-PYRUVATE + Leave_WATER in the cytosol. Leave_R_2PGADEHYDRAT-RXN_c, encoded by Leave_GN7V-67025 or Leave_GN7V-44854 or Leave_GN7V-46590 or Leave_GN7V-47221 or Leave_GN7V-49356 or Leave_GN7V-49637 or Leave_GN7V-50400 or Leave_GN7V-51954 or Leave_GN7V-52425 or Leave_GN7V-54890 or Leave_GN7V-55581 or Leave_GN7V-62851 or Leave_GN7V-64362.
- Leave_HCO3 + Leave_PHOSPHO-ENOL-PYRUVATE → Leave_OXALACETIC_ACID + Leave_Pi in the cytosol. Leave_R_PEPCARBOX-RXN_c, encoded by Leave_GN7V-40511 or Leave_GN7V-42875 or Leave_GN7V-42956 or Leave_GN7V-42981 or Leave_GN7V-44774 or Leave_GN7V-46591 or Leave_GN7V-48672 or Leave_GN7V-49116 or Leave_GN7V-53580 or Leave_GN7V-54362 or Leave_GN7V-55737 or Leave_GN7V-57825 or Leave_GN7V-60296 or Leave_GN7V-60392 or Leave_GN7V-61034 or Leave_GN7V-63575.
- Leave_GTP + Leave_OXALACETIC_ACID → Leave_CARBON-DIOXIDE + Leave_GDP + Leave_PHOSPHO-ENOL-PYRUVATE in the cytosol. Leave_R_4.1.1.32-RXN_c, encoded by Leave_GN7V-63099 or Leave_GN7V-44934 or Leave_GN7V-44890 or Leave_GN7V-58263 or Leave_GN7V-53393 or Leave_GN7V-66714.
- Leave_HCO3 + Leave_PROTON ⇌ Leave_CARBON-DIOXIDE + Leave_WATER in the cytosol. Leave_R_RXN0-5224_c, no gene assigned.
- Leave_PYRIDOXAL_PHOSPHATE + Leave_WATER → Leave_PYRIDOXAL + Leave_Pi in the cytosol. Leave_R_3.1.3.74-RXN_c, encoded by Leave_GN7V-64664 or Leave_GN7V-64792 or Leave_GN7V-64830 or Leave_GN7V-64856 or Leave_GN7V-65036 or Leave_GN7V-65099 or Leave_GN7V-65276 or Leave_GN7V-65544 or Leave_GN7V-65714 or Leave_GN7V-65716 or Leave_GN7V-66131 or Leave_GN7V-66426 or Leave_GN7V-66597 or Leave_GN7V-66619 or Leave_GN7V-66730 or Leave_GN7V-67069 or Leave_GN7V-67131 or Leave_GN7V-67228 or Leave_GN7V-67273.
- Leave_NADP + Leave_PYRIDOXINE ⇌ Leave_NADPH + Leave_PROTON + Leave_PYRIDOXAL in the cytosol. Leave_R_PYRIDOXINE-4-DEHYDROGENASE-RXN_c, encoded by Leave_GN7V-47770 or Leave_GN7V-58499 or Leave_GN7V-65942.
- Leave_GLT + Leave_NADP + Leave_WATER ⇌ Leave_2-KETOGLUTARATE + Leave_AMMONIUM + Leave_NADPH + Leave_PROTON in the cytosol. Leave_R_GLUTAMATE-DEHYDROGENASE-NADP+-RXN_c, encoded by Leave_GN7V-43745 or Leave_GN7V-45912 or Leave_GN7V-50276 or Leave_GN7V-53809 or Leave_GN7V-63547 or Leave_GN7V-63988.
- Leave_AMMONIUM + Leave_ATP + Leave_GLT → Leave_ADP + Leave_GLN + Leave_PROTON + Leave_Pi in the cytosol. Leave_R_GLUTAMINESYN-RXN_c, encoded by Leave_GN7V-47920 or Leave_GN7V-50185 or Leave_GN7V-50283 or Leave_GN7V-53236 or Leave_GN7V-55666 or Leave_GN7V-56667 or Leave_GN7V-56833 or Leave_GN7V-56947 or Leave_GN7V-57534 or Leave_GN7V-60144 or Leave_GN7V-61211 or Leave_GN7V-61885 or Leave_GN7V-63540 or Leave_GN7V-63589.
- Leave_ATP + Leave_GLN + Leave_L-ASPARTATE + Leave_WATER → Leave_AMP + Leave_ASN + Leave_GLT + Leave_PPI + Leave_PROTON in the cytosol. Leave_R_ASNSYNB-RXN_c, encoded by Leave_GN7V-64627 or Leave_GN7V-65032 or Leave_GN7V-45656 or Leave_GN7V-47939 or Leave_GN7V-52289 or Leave_GN7V-53237 or Leave_GN7V-56809 or Leave_GN7V-60301 or Leave_GN7V-62859.
- Leave_ASN + Leave_WATER → Leave_AMMONIUM + Leave_L-ASPARTATE in the cytosol. Leave_R_ASPARAGHYD-RXN_c, encoded by Leave_GN7V-45075 or Leave_GN7V-50587 or Leave_GN7V-49592 or Leave_GN7V-55296 or Leave_GN7V-42716 or Leave_GN7V-53100 or Leave_GN7V-62762.
- Leave_AMMONIUM + Leave_ATP + Leave_XANTHOSINE-5-PHOSPHATE → Leave_AMP + Leave_GMP + Leave_PPI + 2 Leave_PROTON in the cytosol. Leave_R_GMP-SYN-NH3-RXN_c, no gene assigned.
- Leave_ATP + Leave_GMP → Leave_ADP + Leave_GDP in the cytosol. Leave_R_GUANYL-KIN-RXN_c, encoded by Leave_GN7V-66692 or Leave_GN7V-40631 or Leave_GN7V-50096 or Leave_GN7V-50294 or Leave_GN7V-50818 or Leave_GN7V-56129 or Leave_GN7V-56831.
- Leave_GDP + Leave_Red-Thioredoxin → Leave_DGDP + Leave_Ox-Thioredoxin + Leave_WATER in the cytosol. Leave_R_GDPREDUCT-RXN_c, no gene assigned.
- Leave_Ox-Thioredoxin + 2 Leave_PROTON + 2 Leave_Reduced-ferredoxins → 2 Leave_Oxidized-ferredoxins + Leave_Red-Thioredoxin in the cytosol. Leave_R_RXN-9944_c, encoded by Leave_GN7V-66867 or Leave_GN7V-67232 or Leave_GN7V-52955 or Leave_GN7V-60871.
- Leave_GLT + 2 Leave_Oxidized-ferredoxins + Leave_WATER → Leave_2-KETOGLUTARATE + Leave_AMMONIUM + 2 Leave_PROTON + 2 Leave_Reduced-ferredoxins in the cytosol. Leave_R_RXN-12878_c, encoded by Leave_GN7V-61857 or Leave_GN7V-43205.
- Leave_AMMONIUM + Leave_ATP + Leave_UTP → Leave_ADP + Leave_CTP + 2 Leave_PROTON + Leave_Pi in the cytosol. Leave_R_RXN-14325_c, no gene assigned.
- Leave_ARG + Leave_PROTON → Leave_AGMATHINE + Leave_CARBON-DIOXIDE in the cytosol. Leave_R_ARGDECARBOX-RXN_c, encoded by Leave_GN7V-43021 or Leave_GN7V-52890 or Leave_GN7V-57005.
- Leave_AGMATHINE + Leave_WATER → Leave_PUTRESCINE + Leave_UREA in the cytosol. Leave_R_AGMATIN-RXN_c, no gene assigned.
- Leave_OXYGEN-MOLECULE + Leave_PUTRESCINE + Leave_WATER → Leave_4-AMINO-BUTYRALDEHYDE + Leave_AMMONIUM + Leave_HYDROGEN-PEROXIDE in the cytosol. Leave_R_PUTRESCINE-OXIDASE-RXN_c, encoded by Leave_GN7V-52332 or Leave_GN7V-46177 or Leave_GN7V-54873.
- Leave_4-AMINO-BUTYRALDEHYDE + Leave_NAD + Leave_WATER → Leave_4-AMINO-BUTYRATE + Leave_NADH + 2 Leave_PROTON in the cytosol. Leave_R_AMINOBUTDEHYDROG-RXN_c, encoded by Leave_GN7V-64493 or Leave_GN7V-50376 or Leave_GN7V-48797.
- Leave_NADH + Leave_OH-PYR + Leave_PROTON → Leave_GLYCERATE + Leave_NAD in the cytosol. Leave_R_GLYCERATE-DEHYDROGENASE-RXN_c, encoded by Leave_GN7V-52671 or Leave_GN7V-46541 or Leave_GN7V-65787 or Leave_GN7V-66173.
- Leave_DTDP-RHAMNOSE + Leave_NAD → Leave_DTDP-DEOH-DEOXY-GLUCOSE + Leave_NADH + Leave_PROTON in the cytosol. Leave_R_DTDPRHAMSYNTHMULTI-RXN_c, encoded by Leave_GN7V-50085 or Leave_GN7V-49040 or Leave_GN7V-63844.
- Leave_DTDP-DEOH-DEOXY-GLUCOSE + Leave_NADPH + Leave_PROTON → Leave_DTDP-RHAMNOSE + Leave_NADP in the cytosol. Leave_R_RXN-5461_c, encoded by Leave_GN7V-50085 or Leave_GN7V-49040 or Leave_GN7V-63844.
- Leave_GLC-6-P + Leave_NADP → Leave_D-6-P-GLUCONO-DELTA-LACTONE + Leave_NADPH + Leave_PROTON in the cytosol. Leave_R_GLU6PDEHYDROG-RXN_c, encoded by Leave_GN7V-45131 or Leave_GN7V-46335 or Leave_GN7V-47220 or Leave_GN7V-49684 or Leave_GN7V-53637 or Leave_GN7V-55001 or Leave_GN7V-57152 or Leave_GN7V-60757 or Leave_GN7V-61008 or Leave_GN7V-63790.
- Leave_D-6-P-GLUCONO-DELTA-LACTONE + Leave_WATER → Leave_CPD-2961 + Leave_PROTON in the cytosol. Leave_R_6PGLUCONOLACT-RXN_c, encoded by Leave_GN7V-43815 or Leave_GN7V-46258 or Leave_GN7V-53560 or Leave_GN7V-59532 or Leave_GN7V-60776 or Leave_GN7V-63712.
- Leave_CPD-2961 + Leave_NADP → Leave_CARBON-DIOXIDE + Leave_NADPH + Leave_RIBULOSE-5P in the cytosol. Leave_R_RXN-9952_c, encoded by Leave_GN7V-49806 or Leave_GN7V-62523 or Leave_GN7V-52307 or Leave_GN7V-43181 or Leave_GN7V-41617.
- Leave_NADPH + Leave_OXIDIZED-GLUTATHIONE + Leave_PROTON → 2 Leave_GLUTATHIONE + Leave_NADP in the cytosol. Leave_R_GLUTATHIONE-REDUCT-NADPH-RXN_c, encoded by Leave_GN7V-65802 or Leave_GN7V-67290 or Leave_GN7V-43768 or Leave_GN7V-49552 or Leave_GN7V-51135 or Leave_GN7V-58185 or Leave_GN7V-60196.
- 2 Leave_GLUTATHIONE + Leave_L-DEHYDRO-ASCORBATE → Leave_ASCORBATE + Leave_OXIDIZED-GLUTATHIONE + Leave_PROTON in the cytosol. Leave_R_1.8.5.1-RXN_c, encoded by Leave_GN7V-48942 or Leave_GN7V-52337 or Leave_GN7V-63623 or Leave_GN7V-64803 or Leave_GN7V-65178 or Leave_GN7V-65483 or Leave_GN7V-65850 or Leave_GN7V-65899 or Leave_GN7V-66048 or Leave_GN7V-66098 or Leave_GN7V-66117 or Leave_GN7V-66372 or Leave_GN7V-66404 or Leave_GN7V-66953 or Leave_GN7V-67173 or Leave_GN7V-63573.
- Leave_ASCORBATE + Leave_HYDROGEN-PEROXIDE + Leave_PROTON → Leave_L-DEHYDRO-ASCORBATE + 2 Leave_WATER in the cytosol. Leave_R_L-ASCORBATE-PEROXIDASE-RXN_c, encoded by Leave_GN7V-59729 or Leave_GN7V-41364.
- Leave_CPD-8999 + Leave_WATER → Leave_CPD-85 + Leave_PROTON + Leave_Pi in the cytosol. Leave_R_3.1.3.77-RXN_c, encoded by Leave_GN7V-65325 or Leave_GN7V-47253 or Leave_GN7V-59159 or Leave_GN7V-63574.
- Leave_CPD-85 + Leave_OXYGEN-MOLECULE → Leave_CPD-479 + Leave_FORMATE + Leave_PROTON in the cytosol. Leave_R_R147-RXN_c, encoded by Leave_GN7V-58414 or Leave_GN7V-62057 or Leave_GN7V-43457 or Leave_GN7V-46096 or Leave_GN7V-53498.
- Leave_2-KETO-GLUTARAMATE + Leave_MET ⇌ Leave_CPD-479 + Leave_GLN in the cytosol. Leave_R_RXN-15650_c, encoded by Leave_GN7V-50389 or Leave_GN7V-56211 or Leave_GN7V-43823 or Leave_GN7V-42211 or Leave_GN7V-47986.
- Leave_GLN + Leave_WATER → Leave_AMMONIUM + Leave_GLT in the cytosol. Leave_R_GLUTAMIN-RXN_c, encoded by Leave_GN7V-62829 or Leave_GN7V-62090 or Leave_GN7V-61857 or Leave_GN7V-43205 or Leave_GN7V-64537 or Leave_GN7V-64627 or Leave_GN7V-65032 or Leave_GN7V-65751 or Leave_GN7V-65991 or Leave_GN7V-41274 or Leave_GN7V-42050 or Leave_GN7V-43803 or Leave_GN7V-44377 or Leave_GN7V-45656 or Leave_GN7V-46118 or Leave_GN7V-47631 or Leave_GN7V-47785 or Leave_GN7V-47939 or Leave_GN7V-48118 or Leave_GN7V-49924 or Leave_GN7V-52289 or Leave_GN7V-53237 or Leave_GN7V-56809 or Leave_GN7V-60301 or Leave_GN7V-62859.
- Leave_ATP + Leave_GLT-tRNAs + Leave_GLT + Leave_PROTON → Leave_AMP + Leave_Charged-GLT-tRNAs + Leave_PPI in the cytosol. Leave_R_GLURS-RXN_c, encoded by Leave_GN7V-66667 or Leave_GN7V-40866 or Leave_GN7V-41380 or Leave_GN7V-50443 or Leave_GN7V-52622 or Leave_GN7V-61448.
- Leave_IMP + Leave_PPI → Leave_HYPOXANTHINE + Leave_PRPP in the cytosol. Leave_R_HYPOXANPRIBOSYLTRAN-RXN_c, encoded by Leave_GN7V-46076 or Leave_GN7V-51207.
- Leave_HYPOXANTHINE + Leave_NAD + Leave_WATER → Leave_NADH + Leave_PROTON + Leave_XANTHINE in the cytosol. Leave_R_RXN-7682_c, encoded by Leave_GN7V-50741 or Leave_GN7V-55842.
- Leave_MALONYL-COA + 2 Leave_NADH + 3 Leave_PROTON + Leave_STEAROYL-COA → Leave_CARBON-DIOXIDE + Leave_CO-A + Leave_CPD-9965 + 2 Leave_NAD + Leave_WATER in the cytosol. Leave_R_ICOSANOYL-COA-SYNTHASE-RXN-NAD_c, encoded by Leave_GN7V-52410 or Leave_GN7V-64364 or Leave_GN7V-62654 or Leave_GN7V-47295 or Leave_GN7V-63250 or Leave_GN7V-62192 or Leave_GN7V-44162 or Leave_GN7V-48266 or Leave_GN7V-54198 or Leave_GN7V-54131 or Leave_GN7V-40991 or Leave_GN7V-52669 or Leave_GN7V-43123 or Leave_GN7V-52953 or Leave_GN7V-58706.
- Leave_ATP + Leave_CIT + Leave_CO-A → Leave_ACETYL-COA + Leave_ADP + Leave_OXALACETIC_ACID + Leave_Pi in the cytosol. Leave_R_ATP-CITRATE-PRO-S--LYASE-RXN_c, encoded by Leave_GN7V-40936 or Leave_GN7V-45274 or Leave_GN7V-48631 or Leave_GN7V-53058 or Leave_GN7V-53768 or Leave_GN7V-57385 or Leave_GN7V-58292 or Leave_GN7V-59896 or Leave_GN7V-60578 or Leave_GN7V-62431 or Leave_GN7V-63846.
- Leave_ACETYL-COA + Leave_SER → Leave_ACETYLSERINE + Leave_CO-A in the cytosol. Leave_R_SERINE-O-ACETTRAN-RXN_c, encoded by Leave_GN7V-44308 or Leave_GN7V-44907 or Leave_GN7V-51161 or Leave_GN7V-52357 or Leave_GN7V-53129 or Leave_GN7V-54891 or Leave_GN7V-55149 or Leave_GN7V-57443 or Leave_GN7V-62125 or Leave_GN7V-63283 or Leave_GN7V-63617 or Leave_GN7V-63880.
- Leave_ACETYLSERINE + Leave_HS → Leave_ACET + Leave_CYS + Leave_PROTON in the cytosol. Leave_R_ACSERLY-RXN_c, encoded by Leave_GN7V-50667 or Leave_GN7V-42479 or Leave_GN7V-51730 or Leave_GN7V-63511 or Leave_GN7V-57535 or Leave_GN7V-44668 or Leave_GN7V-56155 or Leave_GN7V-49692 or Leave_GN7V-42488 or Leave_GN7V-63010 or Leave_GN7V-52588 or Leave_GN7V-63498 or Leave_GN7V-47216 or Leave_GN7V-42587 or Leave_GN7V-47574 or Leave_GN7V-54571 or Leave_GN7V-56201 or Leave_GN7V-48837 or Leave_GN7V-58988.
- Leave_ATP + Leave_CYS-tRNAs + Leave_CYS + Leave_PROTON → Leave_AMP + Leave_Charged-CYS-tRNAs + Leave_PPI in the cytosol. Leave_R_CYSTEINE--TRNA-LIGASE-RXN_c, encoded by Leave_GN7V-43326 or Leave_GN7V-44131 or Leave_GN7V-44973 or Leave_GN7V-52360 or Leave_GN7V-55541.
- Leave_PPI + Leave_WATER → Leave_PROTON + 2 Leave_Pi in the cytosol. Leave_R_INORGPYROPHOSPHAT-RXN_c, encoded by Leave_GN7V-46444 or Leave_GN7V-49466 or Leave_GN7V-46090 or Leave_GN7V-64113 or Leave_GN7V-62885 or Leave_GN7V-45335 or Leave_GN7V-56475 or Leave_GN7V-59272 or Leave_GN7V-47792 or Leave_GN7V-47565 or Leave_GN7V-47076 or Leave_GN7V-53102 or Leave_GN7V-53619 or Leave_GN7V-65081 or Leave_GN7V-65632 or Leave_GN7V-66359 or Leave_GN7V-41666 or Leave_GN7V-42119 or Leave_GN7V-43763 or Leave_GN7V-45923 or Leave_GN7V-49114 or Leave_GN7V-49735 or Leave_GN7V-50412 or Leave_GN7V-51924 or Leave_GN7V-52041 or Leave_GN7V-52653 or Leave_GN7V-52861 or Leave_GN7V-54500 or Leave_GN7V-55259 or Leave_GN7V-55782 or Leave_GN7V-56148 or Leave_GN7V-56190 or Leave_GN7V-56434 or Leave_GN7V-58080 or Leave_GN7V-59401 or Leave_GN7V-59535 or Leave_GN7V-60217 or Leave_GN7V-60448 or Leave_GN7V-60665 or Leave_GN7V-61407 or Leave_GN7V-63272 or Leave_GN7V-64459.
- Leave_ARG-tRNAs + Leave_ARG + Leave_ATP + Leave_PROTON → Leave_AMP + Leave_Charged-ARG-tRNAs + Leave_PPI in the cytosol. Leave_R_ARGININE--TRNA-LIGASE-RXN_c, encoded by Leave_GN7V-44795 or Leave_GN7V-44963 or Leave_GN7V-54401 or Leave_GN7V-59835 or Leave_GN7V-60250.
- Leave_ASN-tRNAs + Leave_ASN + Leave_ATP + Leave_PROTON → Leave_AMP + Leave_Charged-ASN-tRNAs + Leave_PPI in the cytosol. Leave_R_ASPARAGINE--TRNA-LIGASE-RXN_c, encoded by Leave_GN7V-44784 or Leave_GN7V-46430 or Leave_GN7V-50064 or Leave_GN7V-50844 or Leave_GN7V-53892 or Leave_GN7V-56730 or Leave_GN7V-60809.